KBase model GCF_000970045.1, a genome-scale metabolic model of Methanosarcina sp. MTP4: subsystems with one or two reactions
The model file names no subsystems; reactions are grouped by the subsystem or pathway that their identifiers have in BiGG, VMH, KEGG or MetaCyc, so a group may be only a fragment of its pathway.

Biosynthesis of siderophore group nonribosomal peptides
1. Isochorismate pyruvate-hydrolase, EC 3.3.2.1
   H2O + Isochorismate → Pyruvate + 2,3-Dihydroxy-2,3-dihydrobenzoate  (cytosol)
   Genes: MSMTP_RS09090 and MSMTP_RS11470

Alternate Carbon Metabolism
1. Lactose galactohydrolase, EC 3.2.1.108, 3.2.1.23
   H2O + LACT ⇌ D-Glucose + Galactose  (cytosol)
   Genes: MSMTP_RS10030

(aminomethyl)phosphonate degradation
1. diphosphate phosphohydrolase, EC 3.6.1.1
   H2O + PPi → 2 Phosphate + H+  (cytosol)
   Genes: MSMTP_RS15350

Transport, extracellular
1. Na+/Proline-L symporter
   L-Proline [extracellular space] + Na+ [extracellular space] ⇌ L-Proline [cytosol] + Na+ [cytosol]
   Genes: (MSMTP_RS09390 and MSMTP_RS04345) or putP [MSMTP_RS17745]
2. calcium transport in/out via proton antiporter, EC 2.A.19.-.-
   Ca2+ [extracellular space] + H+ [cytosol] → Ca2+ [cytosol] + H+ [extracellular space]

Taurine and hypotaurine metabolism
1. ATP:acetate phosphotransferase, EC 2.7.2.1, 2.7.2.15
   ATP + Acetate ⇌ ADP + Acetylphosphate  (cytosol)
   Genes: MSMTP_RS13145
2. acetyl-CoA:phosphate acetyltransferase, EC 2.3.1.8
   Phosphate + Acetyl-CoA ⇌ CoA + Acetylphosphate  (cytosol)
   Genes: pta [MSMTP_RS13150]

Purine and Pyrimidine Biosynthesis
1. dihydroorotic acid (menaquinone-8), EC 1.3.3.1
   S-Dihydroorotate + Menaquinone 8 → Orotate + Menaquinol 8  (cytosol)
   Genes: MSMTP_RS15790 and MSMTP_RS15785

Transport, Outer Membrane Porin
1. NMN permease
   Nicotinamide ribonucleotide [extracellular space] ⇌ Nicotinamide ribonucleotide [cytosol]
   Genes: MSMTP_RS03285

Peptidoglycan Metabolism
1. Undecaprenyl-diphospho-N-acetylmuramoyl-(N-acetylglucosamine)-, EC 6.3.1.2
   ATP + NH3 + Undecaprenyl-diphospho-N-acetylmuramoyl-(N-acetylglucosamine)-L-alanyl-D-glutamyl-L-lysyl-D-alanyl-D-alanine → ADP + Phosphate + H+ + Undecaprenyl-diphospho-N-acetylmuramoyl-(N-acetylglucosamine)-L-alanyl-D-glutaminyl-L-lysyl-D-alanyl-D-alanine  (cytosol)
   Genes: glnA [MSMTP_RS02160] and MSMTP_RS10160

Synthesis and degradation of ketone bodies
1. acetyl-CoA:acetoacetyl-CoA C-acetyltransferase (thioester-hydrolysing, carboxymethyl-forming), EC 2.3.3.10, 4.1.3.5
   H2O + Acetyl-CoA + Acetoacetyl-CoA → CoA + H+ + HMG-CoA  (cytosol)
   Genes: MSMTP_RS02560

Pentose and glucuronate interconversions
1. UTP:alpha-D-glucose-1-phosphate uridylyltransferase, EC 2.7.7.9
   UTP + Glucose-1-phosphate ⇌ PPi + UDP-glucose  (cytosol)
   Genes: galU [MSMTP_RS01170]

superpathway of chorismate metabolism
1. GTP 7,8-8,9-dihydrolase, EC 3.5.4.16
   H2O + GTP → Formate + H+ + 7,8-Dihydroneopterin 3'-triphosphate  (cytosol)
   Genes: mptA [MSMTP_RS00675]
2. 1,4-dihydroxy-2-naphthoate octaprenyltransferase, EC 2.5.1.74
   1-4-Dihydroxy-2-naphthoate + Farnesylfarnesylgeraniol → CO2 + PPi + 2-Demethylmenaquinol 8  (cytosol)

Lysine degradation
1. 6-Amino-2-oxohexanoate cyclation
   2-Oxo-6-aminocaproate → H2O + H+ + delta1-Piperideine-2-carboxylate  (cytosol)
2. L-Lysine 2,3-aminomutase, EC 5.4.3.2
   L-Lysine ⇌ L-beta-Lysine  (cytosol)
   Genes: ablA [MSMTP_RS02435]

Nitrogen metabolism
1. carbonate hydro-lyase (carbon-dioxide-forming), EC 4.2.1.1
   H+ + H2CO3 ⇌ H2O + CO2  (cytosol)
   Genes: MSMTP_RS09745

Galactose metabolism
1. UDPglucose 4-epimerase, EC 5.1.3.2
   UDP-glucose ⇌ UDP-galactose  (cytosol)
   Genes: MSMTP_RS00720 and MSMTP_RS04670 and MSMTP_RS00705
2. UTP:alpha-D-galactose-1-phosphate uridylyltransferase, EC 2.7.7.10
   UTP + D-Galactose 1-phosphate ⇌ PPi + UDP-galactose  (cytosol)
   Genes: MSMTP_RS04845

Citric Acid Cycle
1. fumarate reductase, EC 1.3.99.1
   Fumarate + Menaquinol 8 ⇌ Succinate + Menaquinone 8  (cytosol)
   Genes: MSMTP_RS11710
2. fumarate reductase, EC 1.3.99.1
   Fumarate + 2-Demethylmenaquinol 8 ⇌ Succinate + 2-Demethylmenaquinone 8  (cytosol)
   Genes: MSMTP_RS11710

Oxidoreduction of electron transfer metabolites
1. NADH dehydrogenase (ubiquinone-8 & 3.5 protons), EC 1.6.5.3
   NADH [cytosol] + 4.5 H+ [cytosol] + Ubiquinone-8 [cytosol] ⇌ NAD [cytosol] + 3.5 H+ [extracellular space] + Ubiquinol-8 [cytosol]
   Genes: fpoD [MSMTP_RS05185] and fpoB [MSMTP_RS05175] and fpoK [MSMTP_RS05210] and MSMTP_RS05200 and fpoM [MSMTP_RS05220] and fpoH [MSMTP_RS05190] and fpoL [MSMTP_RS05215] and fpoN [MSMTP_RS05225]

Starch and sucrose metabolism
1. beta-D-Glucose 1-phosphate 1,6-phosphomutase, EC 5.4.2.6
   beta-D-Glucose 1-phosphate ⇌ beta-D-Glucose 6-phosphate  (cytosol)
   Genes: MSMTP_RS16035 and MSMTP_RS03640

rubber biosynthesis
1. Farnesyl diphosphate:Isopentenyl diphosphate farnesyl cistransferase, EC 2.5.1.-
   Isopentenyldiphosphate + Farnesyldiphosphate → PPi + H+ + trans,trans,cis-Geranylgeranyl diphosphate  (cytosol)
   Genes: MSMTP_RS07730 and MSMTP_RS01370

Glutathione metabolism
1. L-cysteinylglycine dipeptidase, EC 3.4.11.1, 3.4.11.2, 3.4.11.23
   H2O + Cys-Gly ⇌ Glycine + L-Cysteine  (cytosol)
   Genes: map [MSMTP_RS16815] or MSMTP_RS05605 or MSMTP_RS07245
2. glutathione gamma-glutamylaminopeptidase, EC 2.3.2.2, 3.4.19.13
   L-Glutamate + Cys-Gly → H2O + GSH  (cytosol)

adenosylcobalamin biosynthesis II (aerobic)
1. S-adenosyl-L-methionine:uroporphyrinogen-III C-methyltransferase, EC 2.1.1.107
   S-Adenosyl-L-methionine + UroporphyrinogenIII ⇌ S-Adenosyl-homocysteine + H+ + Precorrin 1  (cytosol)
   Genes: cobA [MSMTP_RS12240]
2. S-adenosyl-L-methionine:precorrin-1 C-methyltransferase, EC 2.1.1.107
   S-Adenosyl-L-methionine + Precorrin 1 ⇌ S-Adenosyl-homocysteine + Precorrin 2  (cytosol)
   Genes: cobA [MSMTP_RS12240]

Butanoate metabolism
1. Acetoacetate:CoA ligase (AMP-forming), EC 6.2.1.16
   ATP + CoA + Acetoacetate → PPi + AMP + H+ + Acetoacetyl-CoA  (cytosol)
   Genes: MSMTP_RS04085 and MSMTP_RS12085 and MSMTP_RS05470

aerobic respiration I (cytochrome c)
1. dihydronicotinamide adenine dinucleotide-coenzyme Q reductase, EC 1.6.5.2, 1.6.5.3, 1.6.5.9
   NADH + H+ + Ubiquinone-8 → NAD + Ubiquinol-8  (cytosol)
   Genes: MSMTP_RS14415
2. fumarate reductase complex (i.e. FRD, involved in anaerobic respiration, repressed in aerobic respiration), EC 1.3.5.1, 1.3.99.1
   Succinate + Ubiquinone-8 ⇌ Fumarate + Ubiquinol-8  (cytosol)
   Genes: MSMTP_RS11710

Benzoate degradation
1. 4-Carboxymuconolactone carboxy-lyase, EC 4.1.1.44
   H+ + 4-Carboxymuconolactone → CO2 + 3-oxoadipate-enol-lactone  (cytosol)
   Genes: MSMTP_RS11265

long-chain fatty acid activation
1. acyl-coenzyme A ligase, EC 6.2.1.3
   ATP + CoA + ocdca ⇌ PPi + AMP + H+ + strcoa  (cytosol)
   Genes: MSMTP_RS04085 and MSMTP_RS05470 and MSMTP_RS12085
2. acyl-coenzyme A ligase, EC 6.2.1.3
   ATP + CoA + Myristic acid → PPi + AMP + H+ + Myristoyl-CoA  (cytosol)
   Genes: MSMTP_RS04085 and MSMTP_RS05470 and MSMTP_RS12085

Central Metabolism
1. 2-oxoglutarate synthase (rev), EC 1.2.7.3
   CO2 + H+ + Succinyl-CoA + Reducedferredoxin ⇌ CoA + 2-Oxoglutarate + Oxidizedferredoxin  (cytosol)
   Genes: (MSMTP_RS14430 and MSMTP_RS12350) or MSMTP_RS12355

Carbon fixation pathways in prokaryotes
1. Succinate:(acceptor) oxidoreductase, EC 1.3.99.1
   Fumarate + FADH2 → FAD + Succinate + H+  (cytosol)
   Genes: MSMTP_RS11710

Channel-type facilitator
1. potassium transport out via proton antiport, EC 2.A.37.-.-
   H+ [extracellular space] + K+ [cytosol] ⇌ H+ [cytosol] + K+ [extracellular space]
   Genes: (MSMTP_RS05130 and MSMTP_RS05705) or (MSMTP_RS05700 and MSMTP_RS12150 and trkA [MSMTP_RS05125])

Nucleotide Metabolism
1. adenylate kinase (Inorganic triphosphate)
   AMP + Triphosphate ⇌ ADP + PPi  (cytosol)
   Genes: MSMTP_RS13420

Aminobenzoate degradation
1. 4-Nitrophenyl phosphate phosphohydrolase, EC 3.1.3.1, 3.1.3.2, 3.1.3.41
   H2O + 4-Nitrophenyl phosphate → Phosphate + PNP  (cytosol)
   Genes: MSMTP_RS07800

superpathway of histidine, purine, and pyrimidine biosynthesis
1. (S)-dihydroorotate:quinone oxidoreductase, EC 1.3.3.1, 1.3.5.2
   S-Dihydroorotate + Ubiquinone-8 → Orotate + Ubiquinol-8  (cytosol)
   Genes: MSMTP_RS15790 and MSMTP_RS15785

Fatty acid activation
1. fatty-acid--CoA ligase (octadecenoate)
   ATP + CoA + octadecenoate → PPi + AMP + Octadecenoyl-CoA  (cytosol)
   Genes: MSMTP_RS04085 and MSMTP_RS05470 and MSMTP_RS12085

Phenylalanine metabolism
1. L-Phenylalanine:2-oxoglutarate aminotransferase, EC 2.6.1.1, 2.6.1.5, 2.6.1.57
   2-Oxoglutarate + L-Phenylalanine ⇌ L-Glutamate + Phenylpyruvate  (cytosol)
   Genes: MSMTP_RS11890 or hisC [MSMTP_RS17230]

D-Alanine metabolism
1. alanine racemase, EC 5.1.1.1
   L-Alanine → D-Alanine  (cytosol)
2. D-AlanineD-Alanine ligase (ADP-forming), EC 6.3.2.4
   ATP + 2 D-Alanine → ADP + Phosphate + H+ + Ala-Ala  (cytosol)

Fatty Acid Metabolism
1. stearoyl-CoA desaturase (n-C18:0CoA -> n-C18:1CoA)
   2 H2O + NADP + Octadecenoyl-CoA → NADPH + O2 + 2 H+ + strcoa  (cytosol)

Toluene degradation
1. 4-Hydroxybenzaldehyde:NADP+ oxidoreductase, EC 1.2.1.7
   H2O + NADP + p-Hydroxybenzaldehyde → NADPH + 2 H+ + 4-Hydroxybenzoate  (cytosol)

Carbon fixation in photosynthetic organisms
1. D-fructose-6-phosphate D-erythrose-4-phosphate-lyase (adding phosphate; acetyl-phosphate-forming), EC 4.1.2.22
   Phosphate + D-fructose-6-phosphate → H2O + Acetylphosphate + D-Erythrose4-phosphate  (cytosol)

Teichoic acid biosynthesis
1. trans-hexaprenyltranstransferase, EC 2.5.1.-, 2.5.1.30
   Isopentenyldiphosphate + all-trans-Hexaprenyl diphosphate → PPi + H+ + all-trans-Heptaprenyl diphosphate  (cytosol)

Caffeine metabolism
1. rxn07760, EC 1.13.12.-
   H2O + NADP + Formaldehyde + XAN → NADPH + O2 + H+ + 1-Methylxanthine  (cytosol)
2. rxn07766, EC 1.13.12.-
   H2O + NADP + Formaldehyde + 1-Methylxanthine → NADPH + O2 + H+ + Theophylline  (cytosol)

Fatty acid synthesis
1. Fatty acid biosynthesis (n-C18:0)
   8 H2O + 16 NADP + 7 CO2 + 7 ACP + Octadecanoyl-ACP → 16 NADPH + 15 H+ + Acetoacetyl-ACP + 7 Malonyl-acyl-carrierprotein-  (cytosol)

Cell Envelope Biosynthesis
1. fatty-acid-CoA thioesterase (tetradecenoate)
   H2O + Tetradecenoyl-CoA → CoA + 2 H+ + tetradecenoate  (cytosol)
2. acyl-[acyl-carrier-protein] synthetase  (n-C14:1), EC 6.2.1.20
   ATP + ACP + tetradecenoate → PPi + AMP + 2 H+ + Tetradecenoyl-ACP  (cytosol)

Sulfur metabolism
1. L-homocysteine hydrogen-sulfide-lyase (deaminating; 2-oxobutanoate-forming), EC 4.4.1.2
   H2O + Homocysteine → NH3 + H+ + 2-Oxobutyrate + H2S  (cytosol)

Threonine and Lysine Metabolism
1. diaminopimelate dehydrogenase
   NADPH + NH3 + 2 H+ + tetrahydrodipicolinate → NADP + meso-2,6-Diaminopimelate  (cytosol)

L-leucine degradation I
1. 4-methyl-2-oxopentanoate:NAD+ oxidoreductase (CoA-mehtylpropanoylating), EC 1.2.1.25
   NAD + CoA + 4MOP → NADH + CO2 + Isovaleryl-CoA  (cytosol)

L-isoleucine degradation I
1. (S)-3-methyl-2-oxopentanoate:NAD+ 2-oxidoreductase (CoA-methylbutanoylating), EC 1.2.1.-, 1.2.1.25
   NAD + CoA + 3MOP → NADH + CO2 + 2-Methylbutyryl-CoA  (cytosol)

Valine, leucine, and isoleucine metabolism
1. 3-isopropylmalate dehydrogenase
   NAD + 2-Isopropylmalate → NADH + CO2 + 4MOP  (cytosol)

Lipid A-core biosynthesis (E. coli K-12)
1. heptosyltransferase I (LPS core synthesis), EC 2.4.-.-
   3 H+ + kdo2-lipid a + ADP-L-glycero-D-manno-heptose → ADP + heptosyl-kdo2-lipidA  (cytosol)
2. heptosyltransferase II (LPS core synthesis), EC 2.-.-.-
   ADP-L-glycero-D-manno-heptose + heptosyl-kdo2-lipidA → ADP + heptosyl-heptosyl-kdo2-lipidA  (cytosol)

superpathway of phospholipid biosynthesis I (bacteria)
1. acyl-CoA:sn-glycerol-3-phosphate 1-O-acyltransferase, EC 2.3.1.15
   Glycerol-3-phosphate + strcoa → CoA + 1-octadecanoyl-sn-glycerol 3-phosphate  (cytosol)

Methionine Metabolism
1. L-Serine hydro-lyase (adding homocysteine), EC 4.2.1.22
   L-Serine + Homocysteine → H2O + Cystathionine  (cytosol)

superpathway of (Kdo)2-lipid A biosynthesis
1. D-arabinose-5-phosphate aldose-ketose-isomerase, EC 5.3.1.13
   D-Ribulose5-phosphate → D-Arabinose5-phosphate  (cytosol)

heptadecane biosynthesis
1. stearate-[acyl-carrier-protein] ligase, EC 6.2.1.20
   ATP + ocdca + ACP → PPi + AMP + 2 H+ + Octadecanoyl-ACP  (cytosol)

L-lysine biosynthesis I
1. L-Aspartate-4-semialdehyde hydro-lyase (adding pyruvate and cyclizing), EC 4.2.1.52
   Pyruvate + L-Aspartate4-semialdehyde → 2 H2O + H+ + Dihydrodipicolinate  (cytosol)